Cardiolipin Biosynthesis CL(15:0/18:2(9Z,11Z)/18:2(9Z,11Z)/21:0) (SMP0221910)

Organism: Homo sapiens
Category: Metabolite Pathway / Metabolic

Description
Cardiolipin (CL) is an important component of the inner mitochondrial membrane where it constitutes about 20% of the total lipid composition. It is essential for the optimal function of numerous enzymes that are involved in mitochondrial energy metabolism (Wikipedia). Cardiolipin biosynthesis occurs mainly in the mitochondria, but there also exists an alternative synthesis route for CDP-diacylglycerol that takes place in the endoplasmic reticulum. This second route may supplement this pathway. All membrane-localized enzymes are coloured dark green in the image. First, dihydroxyacetone phosphate (or glycerone phosphate) from glycolysis is used by the cytosolic enzyme glycerol-3-phosphate dehydrogenase [NAD(+)] to synthesize sn-glycerol 3-phosphate. Second, the mitochondrial outer membrane enzyme glycerol-3-phosphate acyltransferase esterifies an acyl-group to the sn-1 position of sn-glycerol 3-phosphate to form 1-acyl-sn-glycerol 3-phosphate (lysophosphatidic acid or LPA). Third, the enzyme 1-acyl-sn-glycerol-3-phosphate acyltransferase converts LPA into phosphatidic acid (PA or 1,2-diacyl-sn-glycerol 3-phosphate) by esterifying an acyl-group to the sn-2 position of the glycerol backbone. PA is then transferred to the inner mitochondrial membrane to continue cardiolipin synthesis. Fourth, magnesium-dependent phosphatidate cytidylyltransferase catalyzes the conversion of PA into CDP-diacylglycerol. Fifth, CDP-diacylglycerol--glycerol-3-phosphate 3-phosphatidyltransferase synthesizes phosphatidylglycerophosphate (PGP). Sixth, phosphatidylglycerophosphatase and protein-tyrosine phosphatase dephosphorylates PGP to form phosphatidylglycerol (PG). Last, cardiolipin synthase catalyzes the synthesis of cardiolipin by transferring a phosphatidyl group from a second CDP-diacylglycerol to PG. It requires a divalent metal cation cofactor.

Reactions among these elements
1. Dihydroxyacetone phosphate + NADH => Glycerol 3-phosphate + NAD; catalysed by Glycerol-3-phosphate dehydrogenase [NAD(+)], cytoplasmic (GPD1)
2. CDP-DG(15:0/15:0) + Glycerol 3-phosphate => PGP(15:0/15:0) + Cytidine monophosphate; catalysed by CDP-diacylglycerol--glycerol-3-phosphate 3-phosphatidyltransferase, mitochondrial

Proteins
Glycerol-3-phosphate dehydrogenase [NAD(+)], cytoplasmic (GPD1, P21695); 1-Acyl-sn-glycerol-3-phosphate acyltransferase epsilon (AGPAT5, Q9NUQ2); Phosphatidate cytidylyltransferase 2 (CDS2, O95674); CDP-diacylglycerol--glycerol-3-phosphate 3-phosphatidyltransferase, mitochondrial (PGS1, Q32NB8); Phosphatidylglycerophosphatase and protein-tyrosine phosphatase 1 (PTPMT1, Q8WUK0); Cardiolipin synthase (CRLS1, Q9UJA2); Glycerol-3-phosphate acyltransferase

Genes in the diagram
GPAM

Metabolites
CDP-DG(15:0/15:0); Coenzyme A; Cytidine monophosphate; Cytidine triphosphate; Dihydroxyacetone phosphate; Glycerol 3-phosphate; Hydrogen Ion; LysoPA(15:0/0:0); NAD; NADH; Oleoyl-CoA; PA(15:0/15:0); PG(16:0/16:0); PGP(15:0/15:0); Phosphate; Pyrophosphate; Tetradecanoyl-CoA ; Water

References
PMID 16678169, PMID 21173190, PMID 22409430, PMID 18238778, PMID 24549054, PMID 7772607, PMID 14702039, PMID 17974005